AGORA2 Klebsiella pneumoniae subsp pneumoniae KPNIH4: Transport, periplasmatic (part 2 of 3)
Organism: Klebsiella pneumoniae subsp pneumoniae KPNIH4
492 reactions.
Reactions are grouped by the subsystem they have in other AGORA2 strains.

167. Free Diffusion, periplasmatic (r1421pp)
   formaldehyde [periplasm] <=> formaldehyde [cytoplasm]

168. 5-Fluorocytosine diffusion extracellular to periplasm (FCSNtex)
   5-Fluorocytosine [extracellular] <=> 5-Fluorocytosine [periplasm]

169. 5-fluorocytosine transport via Faciliated Diffusion, periplasmatic (FCSNtpp)
   5-Fluorocytosine [periplasm] <=> 5-Fluorocytosine [cytoplasm]

170. Fe2+ diffusion extracellular to periplasm (FE2tex)
   Fe2+ [extracellular] <=> Fe2+ [periplasm]

171. iron (II) transport via ABC system, periplasmatic (FE2abcpp)
   ATP [cytoplasm] + Fe2+ [periplasm] + Water [cytoplasm] => ADP [cytoplasm] + Fe2+ [cytoplasm] + proton [cytoplasm] + hydrogenphosphate [cytoplasm]

172. Fe3+ diffusion extracellular to periplasm (FE3tex)
   Fe3+ [extracellular] <=> Fe3+ [periplasm]

173. iron (III) transport via ABC system, periplasmatic (FE3abcpp), EC 3.6.3.30
   ATP [cytoplasm] + Fe3+ [periplasm] + Water [cytoplasm] => ADP [cytoplasm] + Fe3+ [cytoplasm] + proton [cytoplasm] + hydrogenphosphate [cytoplasm]

174. iron III transport, periplasmatic (FE3t4pp)
   Fe3+ [periplasm] => Fe3+ [cytoplasm]

175. Ferrichrome diffusion extracellular to periplasm (FECRMtex)
   Ferrichrome [extracellular] <=> Ferrichrome [periplasm]

176. Ferrichrome transport via ABC module, periplasmatic (FECRMabcpp), EC 3.6.3.34
   ATP [cytoplasm] + Ferrichrome [periplasm] + Water [cytoplasm] => ADP [cytoplasm] + Ferrichrome [cytoplasm] + proton [cytoplasm] + hydrogenphosphate [cytoplasm]

177. Formate diffusion extracellular to periplasm (FORtex)
   Formate [extracellular] <=> Formate [periplasm]

178. formate transport in via proton symport, periplasmatic (FORt2rpp)
   Formate [periplasm] + proton [periplasm] <=> Formate [cytoplasm] + proton [cytoplasm]

179. D-Fructose diffusion extracellular to periplasm (FRUtex)
   D-Fructose [extracellular] <=> D-Fructose [periplasm]

180. D-fructose transport via PEP:Pyr PTS, periplasmatic (FRUptspp)
   D-Fructose [periplasm] + Phosphoenolpyruvate [cytoplasm] => D-Fructose 1-phosphate [cytoplasm] + Pyruvate [cytoplasm]

181. Transport of D-Fructose via Uniport, periplasmatic (FRUt1rpp)
   D-Fructose [periplasm] <=> D-Fructose [cytoplasm]

182. L-Fucose 1-phosphate diffusion extracellular to periplasm (FUC1P_Ltex)
   L-Fucose 1-phosphate [extracellular] <=> L-Fucose 1-phosphate [periplasm]

183. Fucose 1-phosphate transport via phosphate antiport, periplasmatic (F1PPtpp)
   L-Fucose 1-phosphate [periplasm] + 2 hydrogenphosphate [cytoplasm] <=> L-Fucose 1-phosphate [cytoplasm] + 2 hydrogenphosphate [periplasm]

184. L-fucose diffusion extracellular to periplasm (FUC_Ltex)
   L-fucose [extracellular] <=> L-fucose [periplasm]

185. L-fucose transport via proton symport (2 per proton), periplasmatic (FUCt2_1pp)
   2 L-fucose [periplasm] + proton [periplasm] <=> 2 L-fucose [cytoplasm] + proton [cytoplasm]

186. Fumarate diffusion extracellular to periplasm (FUMtex)
   Fumarate [extracellular] <=> Fumarate [periplasm]

187. Fumarate transport via proton symport (2 H), periplasmatic (FUMt2_2pp)
   Fumarate [periplasm] + 2 proton [periplasm] => Fumarate [cytoplasm] + 2 proton [cytoplasm]

188. Fumarate transport via diffusion, periplasmatic (FUMtpp)
   Fumarate [cytoplasm] <=> Fumarate [periplasm]

189. D-Glucose 6-phosphate diffusion extracellular to periplasm (G6Ptex)
   D-Glucose 6-phosphate [extracellular] <=> D-Glucose 6-phosphate [periplasm]

190. Glucose-6-phosphate transport via phosphate antiport, periplasmatic (G6Pt6_2pp)
   D-Glucose 6-phosphate [periplasm] + 2 hydrogenphosphate [cytoplasm] => D-Glucose 6-phosphate [cytoplasm] + 2 hydrogenphosphate [periplasm]

191. D-Galactonate diffusion extracellular to periplasm (GALCTN_Dtex)
   D-Galactonate [extracellular] <=> D-Galactonate [periplasm]

192. D-galactonate transport via proton symport, reversible, periplasmatic (GALCTNt2rpp)
   D-Galactonate [periplasm] + proton [periplasm] <=> D-Galactonate [cytoplasm] + proton [cytoplasm]

193. D-Galactarate diffusion extracellular to periplasm (GALCT_Dtex)
   D-Galactarate [extracellular] <=> D-Galactarate [periplasm]

194. galactarate transport in via proton symport, periplasmatic (GALACtpp)
   D-Galactarate [periplasm] + proton [periplasm] <=> D-Galactarate [cytoplasm] + proton [cytoplasm]

195. galactitol diffusion extracellular to periplasm (GALTtex)
   galactitol [extracellular] <=> galactitol [periplasm]

196. Galactitol transport via PEP:Pyr PTS, periplasmatic (GALTptspp)
   galactitol [periplasm] + Phosphoenolpyruvate [cytoplasm] => Galactitol 1-phosphate [cytoplasm] + Pyruvate [cytoplasm]

197. galacturonate transport in via proton symport, periplasmatic (GALURt2rpp)
   D-Galacturonate [cytoplasm] + proton [cytoplasm] <=> D-Galacturonate [periplasm] + proton [periplasm]

198. D-Galacturonate diffusion extracellular to periplasm (GALURtex)
   D-Galacturonate [extracellular] <=> D-Galacturonate [periplasm]

199. D-Galactose diffusion extracellular to periplasm (GALtex)
   D-Galactose [extracellular] <=> D-Galactose [periplasm]

200. D-galactose transport via ABC system, periplasmatic (GALabcpp), EC 3.6.3.17
   ATP [cytoplasm] + D-Galactose [periplasm] + Water [cytoplasm] => ADP [cytoplasm] + D-Galactose [cytoplasm] + proton [cytoplasm] + hydrogenphosphate [cytoplasm]

201. Galactose Transport (Uniport), periplasmatic (GALt1rpp)
   D-Galactose [periplasm] <=> D-Galactose [cytoplasm]

202. D-Galactose Transport via Proton Symport, periplasmatic (GALt2_2ipp)
   D-Galactose [periplasm] + 2 proton [periplasm] => D-Galactose [cytoplasm] + 2 proton [cytoplasm]

203. D-Glucosamine diffusion extracellular to periplasm (GAMtex)
   D-Glucosamine [extracellular] <=> D-Glucosamine [periplasm]

204. D-glucosamine transport via PEP:Pyr PTS, periplasmatic (GAMptspp)
   D-Glucosamine [periplasm] + Phosphoenolpyruvate [cytoplasm] => D-Glucosamine 6-phosphate [cytoplasm] + Pyruvate [cytoplasm]

205. Glycocholate diffusion extracellular to periplasm (GCHOLAtex)
   glycocholate [extracellular] <=> glycocholate [periplasm]

206. D-gluconate diffusion extracellular to periplasm (GLCNtex)
   D-gluconate [extracellular] <=> D-gluconate [periplasm]

207. D-gluconate transport via proton symport, reversible, periplasmatic (GLCNt2rpp)
   D-gluconate [periplasm] + proton [periplasm] <=> D-gluconate [cytoplasm] + proton [cytoplasm]

208. D-glucarate(2-) diffusion extracellular to periplasm (GLCRtex)
   D-glucarate(2-) [extracellular] <=> D-glucarate(2-) [periplasm]

209. glucarate transport in via proton symport, periplasmatic (GLCRt2pp)
   D-glucarate(2-) [periplasm] + proton [periplasm] <=> D-glucarate(2-) [cytoplasm] + proton [cytoplasm]

210. D-glucuronate diffusion extracellular to periplasm (GLCURtex)
   D-glucuronate [extracellular] <=> D-glucuronate [periplasm]

211. glucuronate transport in via proton symport, periplasmatic (GLCURt2rpp)
   D-glucuronate [periplasm] + proton [periplasm] <=> D-glucuronate [cytoplasm] + proton [cytoplasm]

212. D-glucose diffusion extracellular to periplasm (GLC_Dtex)
   D-glucose [extracellular] <=> D-glucose [periplasm]

213. D-glucose transport via ABC system, periplasmatic (GLCabcpp), EC 3.6.3.17
   ATP [cytoplasm] + D-glucose [periplasm] + Water [cytoplasm] => ADP [cytoplasm] + D-glucose [cytoplasm] + proton [cytoplasm] + hydrogenphosphate [cytoplasm]

214. D-glucose transport via PEP:Pyr PTS, periplasmatic (GLCptspp)
   D-glucose [periplasm] + Phosphoenolpyruvate [cytoplasm] => D-Glucose 6-phosphate [cytoplasm] + Pyruvate [cytoplasm]

215. D-glucose transport in via proton symport, periplasmatic (GLCt2pp)
   D-glucose [periplasm] + proton [periplasm] => D-glucose [cytoplasm] + proton [cytoplasm]

216. L-glutamine diffusion extracellular to periplasm (GLN_Ltex)
   L-glutamine [extracellular] <=> L-glutamine [periplasm]

217. L-glutamine transport via ABC system, periplasmatic (GLNabcpp), EC 3.6.3.21
   ATP [cytoplasm] + L-glutamine [periplasm] + Water [cytoplasm] => ADP [cytoplasm] + L-glutamine [cytoplasm] + proton [cytoplasm] + hydrogenphosphate [cytoplasm]

218. L-glutamate diffusion extracellular to periplasm (GLU_Ltex)
   L-glutamate [extracellular] <=> L-glutamate [periplasm]

219. L-glutamate transport via ABC system, periplasmatic (GLUabcpp), EC 3.6.3.21
   ATP [cytoplasm] + L-glutamate [periplasm] + Water [cytoplasm] => ADP [cytoplasm] + L-glutamate [cytoplasm] + proton [cytoplasm] + hydrogenphosphate [cytoplasm]

220. L-glutamate transport via proton symport, reversible, periplasmatic (GLUt2rpp)
   L-glutamate [periplasm] + proton [periplasm] <=> L-glutamate [cytoplasm] + proton [cytoplasm]

221. Major Facilitator (Mfs) Tcdb:2.A.18.6.3, periplasmatic (r1144pp)
   L-glutamate [periplasm] + Sodium [periplasm] => L-glutamate [cytoplasm] + Sodium [cytoplasm]

222. Glycyl-L-asparagine diffusion extracellular to periplasm (GLYASNtex)
   Glycyl-L-asparagine [extracellular] <=> Glycyl-L-asparagine [periplasm]

223. Glycyl-L-asparagine transport via ABC system, periplasmatic (GLYASNabcpp)
   ATP [cytoplasm] + Glycyl-L-asparagine [periplasm] + Water [cytoplasm] => ADP [cytoplasm] + Glycyl-L-asparagine [cytoplasm] + proton [cytoplasm] + hydrogenphosphate [cytoplasm]

224. Glycyl-L-aspartate diffusion extracellular to periplasm (GLYASPtex)
   Glycyl-L-aspartate [extracellular] <=> Glycyl-L-aspartate [periplasm]

225. Glycyl-L-aspartate transport via ABC system, periplasmatic (GLYASPabcpp)
   ATP [cytoplasm] + Glycyl-L-aspartate [periplasm] + Water [cytoplasm] => ADP [cytoplasm] + Glycyl-L-aspartate [cytoplasm] + proton [cytoplasm] + hydrogenphosphate [cytoplasm]

226. glycine betaine diffusion extracellular to periplasm (GLYBtex)
   glycine betaine [extracellular] <=> glycine betaine [periplasm]

227. Glycine betaine transport via ABC system, periplasmatic (GLYBabcpp)
   ATP [cytoplasm] + glycine betaine [periplasm] + Water [cytoplasm] => ADP [cytoplasm] + glycine betaine [cytoplasm] + proton [cytoplasm] + hydrogenphosphate [cytoplasm]

228. Glycine betaine transport via proton symport, reversible, periplasmatic (GLYBt2rpp)
   glycine betaine [periplasm] + proton [periplasm] <=> glycine betaine [cytoplasm] + proton [cytoplasm]

229. Glycerol 3-phosphate diffusion extracellular to periplasm (GLYC3Ptex)
   Glycerol 3-phosphate [extracellular] <=> Glycerol 3-phosphate [periplasm]

230. sn-Glycerol 3-phosphate transport via ABC system, periplasmatic (GLYC3Pabcpp), EC 3.6.3.20
   ATP [cytoplasm] + Glycerol 3-phosphate [periplasm] + Water [cytoplasm] => ADP [cytoplasm] + Glycerol 3-phosphate [cytoplasm] + proton [cytoplasm] + hydrogenphosphate [cytoplasm]

231. glycerol-3-phosphate transport in via proton symport irreversible, periplasmatic (GLYC3Ptipp)
   Glycerol 3-phosphate [periplasm] + proton [periplasm] => Glycerol 3-phosphate [cytoplasm] + proton [cytoplasm]

232. Gly-Cys diffusion extracellular to periplasm (GLYCYStex)
   Gly-Cys [extracellular] <=> Gly-Cys [periplasm]

233. Gly-Cys ABC transporter, periplasmatic (GLYCYSabcpp)
   ATP [cytoplasm] + Gly-Cys [periplasm] + Water [cytoplasm] => ADP [cytoplasm] + Gly-Cys [cytoplasm] + proton [cytoplasm] + hydrogenphosphate [cytoplasm]

234. Glycerol diffusion extracellular to periplasm (GLYCtex)
   Glycerol [extracellular] <=> Glycerol [periplasm]

235. Glycerol Transport via Channel, periplasmatic (GLYCtpp)
   Glycerol [cytoplasm] <=> Glycerol [periplasm]

236. Glycyl-L-glutamine diffusion extracellular to periplasm (GLYGLNtex)
   Glycyl-L-glutamine [extracellular] <=> Glycyl-L-glutamine [periplasm]

237. Glycyl-L-glutamine transport via ABC system, periplasmatic (GLYGLNabcpp)
   ATP [cytoplasm] + Glycyl-L-glutamine [periplasm] + Water [cytoplasm] => ADP [cytoplasm] + Glycyl-L-glutamine [cytoplasm] + proton [cytoplasm] + hydrogenphosphate [cytoplasm]

238. Glycyl-L-glutamate diffusion extracellular to periplasm (GLYGLUtex)
   Glycyl-L-glutamate [extracellular] <=> Glycyl-L-glutamate [periplasm]

239. Glycyl-L-glutamate transport via ABC system, periplasmatic (GLYGLUabcpp)
   ATP [cytoplasm] + Glycyl-L-glutamate [periplasm] + Water [cytoplasm] => ADP [cytoplasm] + Glycyl-L-glutamate [cytoplasm] + proton [cytoplasm] + hydrogenphosphate [cytoplasm]

240. Glycylleucine diffusion extracellular to periplasm (GLYLEUtex)
   Glycylleucine [extracellular] <=> Glycylleucine [periplasm]

241. Transport of Glycylleucine by the Apical Pept1 Amino Acid Transporters, periplasmatic (GLYLEUPEPT1tcpp)
   Glycylleucine [periplasm] + proton [periplasm] => Glycylleucine [cytoplasm] + proton [cytoplasm]

242. Glycyl-L-methionine diffusion extracellular to periplasm (GLYMETtex)
   Glycyl-L-methionine [extracellular] <=> Glycyl-L-methionine [periplasm]

243. Glycyl-L-methionine transport via ABC system, periplasmatic (GLYMETabcpp)
   ATP [cytoplasm] + Glycyl-L-methionine [periplasm] + Water [cytoplasm] => ADP [cytoplasm] + Glycyl-L-methionine [cytoplasm] + proton [cytoplasm] + hydrogenphosphate [cytoplasm]

244. Glycylphenylalanine diffusion extracellular to periplasm (GLYPHEtex)
   Glycylphenylalanine [extracellular] <=> Glycylphenylalanine [periplasm]

245. Glycyl-L-phenylalanine transport via ABC system, periplasmatic (GLYPHEabcpp)
   ATP [cytoplasm] + Glycylphenylalanine [periplasm] + Water [cytoplasm] => ADP [cytoplasm] + Glycylphenylalanine [cytoplasm] + proton [cytoplasm] + hydrogenphosphate [cytoplasm]

246. Glycylproline diffusion extracellular to periplasm (GLYPROtex)
   Glycylproline [extracellular] <=> Glycylproline [periplasm]

247. Glycyl-L-proline transport via ABC system, periplasmatic (GLYPROabcpp)
   ATP [cytoplasm] + Glycylproline [periplasm] + Water [cytoplasm] => ADP [cytoplasm] + Glycylproline [cytoplasm] + proton [cytoplasm] + hydrogenphosphate [cytoplasm]

248. Glycyl-L-tyrosine diffusion extracellular to periplasm (GLYTYRtex)
   Glycyl-L-tyrosine [extracellular] <=> Glycyl-L-tyrosine [periplasm]

249. Glycyl-L-tyrosine transport via ABC system, periplasmatic (GLYTYRabcpp)
   ATP [cytoplasm] + Glycyl-L-tyrosine [periplasm] + Water [cytoplasm] => ADP [cytoplasm] + Glycyl-L-tyrosine [cytoplasm] + proton [cytoplasm] + hydrogenphosphate [cytoplasm]

250. Glycine diffusion extracellular to periplasm (GLYtex)
   Glycine [extracellular] <=> Glycine [periplasm]

251. Glycine Reversible Transport via Proton Symport, periplasmatic (GLYt2rpp)
   Glycine [periplasm] + proton [periplasm] <=> Glycine [cytoplasm] + proton [cytoplasm]

252. Guanosine diffusion extracellular to periplasm (GSNtex)
   Guanosine [extracellular] <=> Guanosine [periplasm]

253. Guanosine Transport in via Proton Symport Reversible, periplasmatic (GSNt2rpp)
   Guanosine [periplasm] + proton [periplasm] <=> Guanosine [cytoplasm] + proton [cytoplasm]

254. Water diffusion extracellular to periplasm (H2Otex)
   Water [extracellular] <=> Water [periplasm]

255. H2O Transport via Diffusion, periplasmatic (H2Otpp)
   Water [periplasm] <=> Water [cytoplasm]

256. hydrogen transport, periplasmatic (H2tdpp)
   Hydrogen [cytoplasm] <=> Hydrogen [periplasm]

257. Hydrogen diffusion extracellular to periplasm (H2tex)
   Hydrogen [extracellular] <=> Hydrogen [periplasm]

258. Hexadecanoate (n-C16:0) diffusion extracellular to periplasm (HDCAtex)
   Hexadecanoate (n-C16:0) [extracellular] <=> Hexadecanoate (n-C16:0) [periplasm]

259. Hexadecanoate transport via proton symport, periplasmatic (HDCAt2pp)
   proton [periplasm] + Hexadecanoate (n-C16:0) [periplasm] => proton [cytoplasm] + Hexadecanoate (n-C16:0) [cytoplasm]

260. hexanesulfonate diffusion extracellular to periplasm (HEXStex)
   hexanesulfonate [extracellular] <=> hexanesulfonate [periplasm]

261. hexanesulfonate transport via ABC system, periplasmatic (HEXSabcpp)
   ATP [cytoplasm] + Water [cytoplasm] + hexanesulfonate [periplasm] => ADP [cytoplasm] + proton [cytoplasm] + hexanesulfonate [cytoplasm] + hydrogenphosphate [cytoplasm]

262. Mercury (Hg+2) ABC transporter, periplasmatic (HG2abcpp)
   ATP [cytoplasm] + Water [cytoplasm] + Hg2+ [cytoplasm] => ADP [cytoplasm] + proton [cytoplasm] + Hg2+ [periplasm] + hydrogenphosphate [cytoplasm]

263. Hg2+ diffusion extracellular to periplasm (HG2tex)
   Hg2+ [extracellular] <=> Hg2+ [periplasm]

264. L-histidine diffusion extracellular to periplasm (HIS_Ltex)
   L-histidine [extracellular] <=> L-histidine [periplasm]

265. Transport of L-Histidine by Y+ Transporter, periplasmatic (HISCAT1pp)
   L-histidine [cytoplasm] <=> L-histidine [periplasm]

266. L-histidine transport via ABC system, periplasmatic (HISabcpp), EC 3.6.3.21
   ATP [cytoplasm] + Water [cytoplasm] + L-histidine [periplasm] => ADP [cytoplasm] + proton [cytoplasm] + L-histidine [cytoplasm] + hydrogenphosphate [cytoplasm]

267. L histidine transport in via proton symport, periplasmatic (HISt2pp)
   proton [periplasm] + L-histidine [periplasm] => proton [cytoplasm] + L-histidine [cytoplasm]

268. Hypoxanthine diffusion extracellular to periplasm (HXANtex)
   Hypoxanthine [extracellular] <=> Hypoxanthine [periplasm]

269. Hypoxanthine transport irreversible, periplasmatic (HYXNtipp)
   Hypoxanthine [periplasm] => Hypoxanthine [cytoplasm]

270. proton diffusion extracellular to periplasm (Htex)
   proton [extracellular] <=> proton [periplasm]

271. L-isoleucine diffusion extracellular to periplasm (ILE_Ltex)
   L-isoleucine [extracellular] <=> L-isoleucine [periplasm]

272. L-isoleucine transport via ABC system, periplasmatic (ILEabcpp)
   ATP [cytoplasm] + Water [cytoplasm] + L-isoleucine [periplasm] => ADP [cytoplasm] + proton [cytoplasm] + L-isoleucine [cytoplasm] + hydrogenphosphate [cytoplasm]

273. L-isoleucine reversible transport via proton symport, periplasmatic (ILEt2rpp)
   proton [periplasm] + L-isoleucine [periplasm] <=> proton [cytoplasm] + L-isoleucine [cytoplasm]

274. Transport of L-Isoleucine  via Sodium Symport, periplasmatic (ILEt4pp)
   L-isoleucine [periplasm] + Sodium [periplasm] => L-isoleucine [cytoplasm] + Sodium [cytoplasm]

275. myo-inositol diffusion extracellular to periplasm (INOSTtex)
   myo-inositol [extracellular] <=> myo-inositol [periplasm]

276. Transport of Inositol via Proton Symport, periplasmatic (INSTt2rpp)
   proton [periplasm] + myo-inositol [periplasm] <=> proton [cytoplasm] + myo-inositol [cytoplasm]

277. Inosine diffusion extracellular to periplasm (INStex)
   Inosine [extracellular] <=> Inosine [periplasm]

278. Inosine Transport in via Proton Symport, Reversible, periplasmatic (INSt2pp)
   proton [periplasm] + Inosine [periplasm] <=> proton [cytoplasm] + Inosine [cytoplasm]

279. Isethionic acid diffusion extracellular to periplasm (ISETACtex)
   Isethionic acid [extracellular] <=> Isethionic acid [periplasm]

280. isethionate transport via ABC system, periplasmatic (ISETACabcpp)
   ATP [cytoplasm] + Water [cytoplasm] + Isethionic acid [periplasm] => ADP [cytoplasm] + proton [cytoplasm] + Isethionic acid [cytoplasm] + hydrogenphosphate [cytoplasm]

281. Isoniazid diffusion extracellular to periplasm (ISNZDtex)
   Isoniazid [extracellular] <=> Isoniazid [periplasm]

282. Isoniazid permease, periplasmatic (ISNZDppp)
   Isoniazid [periplasm] <=> Isoniazid [cytoplasm]

283. Kestopentaose (4 fru, 1 glc inulin-type fructo-oligosaccharide) diffusion extracellular to periplasm (KESTOPTtex)
   Kestopentaose (4 fru, 1 glc inulin-type fructo-oligosaccharide) [extracellular] <=> Kestopentaose (4 fru, 1 glc inulin-type fructo-oligosaccharide) [periplasm]

284. Kestotetraose (3 fru, 1 glc inulin-type fructo-oligosaccharide) diffusion extracellular to periplasm (KESTOTTRtex)
   Kestotetraose (3 fru, 1 glc inulin-type fructo-oligosaccharide) [extracellular] <=> Kestotetraose (3 fru, 1 glc inulin-type fructo-oligosaccharide) [periplasm]

285. Kestose (2 fru, 1 glc inulin-type fructo-oligosaccharide) diffusion extracellular to periplasm (KESTOtex)
   Kestose (2 fru, 1 glc inulin-type fructo-oligosaccharide) [extracellular] <=> Kestose (2 fru, 1 glc inulin-type fructo-oligosaccharide) [periplasm]

286. potassium diffusion extracellular to periplasm (Ktex)
   potassium [extracellular] <=> potassium [periplasm]

287. potassium transport via uniport reversible (facilitated diffusion), periplasmatic (Kt1rpp)
   potassium [periplasm] <=> potassium [cytoplasm]

288. potassium proton antiporter irreversible, periplasmatic (Kt3pp)
   proton [periplasm] + potassium [cytoplasm] => proton [cytoplasm] + potassium [periplasm]

289. Lactulose diffusion extracellular to periplasm (LACTLtex)
   Lactulose [extracellular] <=> Lactulose [periplasm]

290. Lactulose transport via proton symport, periplasmatic (LACTLtpp)
   proton [periplasm] + Lactulose [periplasm] <=> proton [cytoplasm] + Lactulose [cytoplasm]

291. D-lactate diffusion extracellular to periplasm (LAC_Dtex)
   D-lactate [extracellular] <=> D-lactate [periplasm]

292. D-Lactate Transport via Proton Symport, periplasmatic (D_LACt2pp)
   proton [periplasm] + D-lactate [periplasm] <=> proton [cytoplasm] + D-lactate [cytoplasm]

293. L-lactate diffusion extracellular to periplasm (LAC_Ltex)
   L-lactate [extracellular] <=> L-lactate [periplasm]

294. L-Lactate Reversible Transport via Proton Symport, periplasmatic (L_LACt2rpp)
   proton [periplasm] + L-lactate [periplasm] <=> proton [cytoplasm] + L-lactate [cytoplasm]

295. Lactose diffusion extracellular to periplasm (LCTStex)
   Lactose [extracellular] <=> Lactose [periplasm]

296. lactose transport via ABC system (import), periplasmatic (LCTSabcpp)
   ATP [cytoplasm] + Water [cytoplasm] + Lactose [periplasm] => ADP [cytoplasm] + proton [cytoplasm] + Lactose [cytoplasm] + hydrogenphosphate [cytoplasm]

297. Lactose transport via proton symport, periplasmatic (LCTStpp)
   proton [periplasm] + Lactose [periplasm] <=> proton [cytoplasm] + Lactose [cytoplasm]

298. L-cysteate(1-) diffusion extracellular to periplasm (LCYSTtex)
   L-cysteate(1-) [extracellular] <=> L-cysteate(1-) [periplasm]

299. L-cysteate transport via ABC system, periplasmatic (LCYSTabcpp)
   L-cysteate(1-) [periplasm] + ATP [cytoplasm] + Water [cytoplasm] => L-cysteate(1-) [cytoplasm] + ADP [cytoplasm] + proton [cytoplasm] + hydrogenphosphate [cytoplasm]

300. L-leucine diffusion extracellular to periplasm (LEU_Ltex)
   L-leucine [extracellular] <=> L-leucine [periplasm]

301. L-leucine transport via ABC system, periplasmatic (LEUabcpp)
   ATP [cytoplasm] + Water [cytoplasm] + L-leucine [periplasm] => ADP [cytoplasm] + proton [cytoplasm] + L-leucine [cytoplasm] + hydrogenphosphate [cytoplasm]

302. L-leucine reversible transport via proton symport, periplasmatic (LEUt2rpp)
   proton [periplasm] + L-leucine [periplasm] <=> proton [cytoplasm] + L-leucine [cytoplasm]

303. Transport of L-Leucine via Sodium Symport, periplasmatic (LEUt4pp)
   L-leucine [periplasm] + Sodium [periplasm] => L-leucine [cytoplasm] + Sodium [cytoplasm]

304. Glycodeoxycholic Acid diffusion extracellular to periplasm (M01989tex)
   Glycodeoxycholic Acid [extracellular] <=> Glycodeoxycholic Acid [periplasm]

305. Maltohexaose diffusion extracellular to periplasm (MALTHXtex)
   Maltohexaose [extracellular] <=> Maltohexaose [periplasm]

306. maltohexaose transport via ABC system, periplasmatic (MALTHXabcpp)
   ATP [cytoplasm] + Water [cytoplasm] + Maltohexaose [periplasm] => ADP [cytoplasm] + proton [cytoplasm] + Maltohexaose [cytoplasm] + hydrogenphosphate [cytoplasm]

307. maltotriose diffusion extracellular to periplasm (MALTTRtex)
   maltotriose [extracellular] <=> maltotriose [periplasm]

308. Maltotriose transport via ABC system, periplasmatic (MALTTRabcpp), EC 3.6.3
   ATP [cytoplasm] + Water [cytoplasm] + maltotriose [periplasm] => ADP [cytoplasm] + proton [cytoplasm] + maltotriose [cytoplasm] + hydrogenphosphate [cytoplasm]

309. Maltose diffusion extracellular to periplasm (MALTtex)
   Maltose [extracellular] <=> Maltose [periplasm]

310. maltose transport via ABC system, periplasmatic (MALTabcpp), EC 3.6.3.19
   ATP [cytoplasm] + Water [cytoplasm] + Maltose [periplasm] => ADP [cytoplasm] + proton [cytoplasm] + Maltose [cytoplasm] + hydrogenphosphate [cytoplasm]

311. maltose transport via PEP:Pyr PTS, periplasmatic (MALTptspp)
   Maltose [periplasm] + Phosphoenolpyruvate [cytoplasm] => Maltose 6-phosphate [cytoplasm] + Pyruvate [cytoplasm]

312. (S)-malate(2-) diffusion extracellular to periplasm (MAL_Ltex)
   L-malate [extracellular] <=> L-malate [periplasm]

313. na1[c]/malate symporter, periplasmatic (MALNAtpp)
   L-malate [periplasm] + Sodium [periplasm] <=> L-malate [cytoplasm] + Sodium [cytoplasm]

314. L-malate reversible transport via proton symport, periplasmatic (MALt2rpp)
   proton [periplasm] + L-malate [periplasm] <=> proton [cytoplasm] + L-malate [cytoplasm]

315. Malate transport via proton symport (2 H), periplasmatic (MALt2_2pp)
   2 proton [periplasm] + L-malate [periplasm] => 2 proton [cytoplasm] + L-malate [cytoplasm]

316. D-Mannose 6-phosphate diffusion extracellular to periplasm (MAN6Ptex)
   D-Mannose 6-phosphate [extracellular] <=> D-Mannose 6-phosphate [periplasm]

317. Mannose-6-phosphate transport via phosphate antiport, periplasmatic (MAN6Pt6_2pp)
   D-Mannose 6-phosphate [periplasm] + 2 hydrogenphosphate [cytoplasm] => D-Mannose 6-phosphate [cytoplasm] + 2 hydrogenphosphate [periplasm]

318. mannotriose (beta-1,4) diffusion extracellular to periplasm (MANTRtex)
   mannotriose (beta-1,4) [extracellular] <=> mannotriose (beta-1,4) [periplasm]

319. mannotriose transport via ABC transporter, periplasmatic (MANTRabcpp)
   ATP [cytoplasm] + Water [cytoplasm] + mannotriose (beta-1,4) [periplasm] => ADP [cytoplasm] + proton [cytoplasm] + mannotriose (beta-1,4) [cytoplasm] + hydrogenphosphate [cytoplasm]

320. D-Mannose diffusion extracellular to periplasm (MANtex)
   D-Mannose [extracellular] <=> D-Mannose [periplasm]

321. mannose transport via ABC transporter, periplasmatic (MANabcpp)
   ATP [cytoplasm] + Water [cytoplasm] + D-Mannose [periplasm] => ADP [cytoplasm] + proton [cytoplasm] + D-Mannose [cytoplasm] + hydrogenphosphate [cytoplasm]

322. D-mannose transport via PEP:Pyr PTS, periplasmatic (MANptspp)
   D-Mannose [periplasm] + Phosphoenolpyruvate [cytoplasm] => D-Mannose 6-phosphate [cytoplasm] + Pyruvate [cytoplasm]

323. Melibiose diffusion extracellular to periplasm (MELIBtex)
   Melibiose [extracellular] <=> Melibiose [periplasm]

324. melibiose transport via ABC system (import), periplasmatic (MELIBabcpp)
   ATP [cytoplasm] + Water [cytoplasm] + Melibiose [periplasm] => ADP [cytoplasm] + proton [cytoplasm] + Melibiose [cytoplasm] + hydrogenphosphate [cytoplasm]

325. Melibiose transport in via symport, reversible, periplasmatic (MELIBt2rpp)
   proton [periplasm] + Melibiose [periplasm] <=> proton [cytoplasm] + Melibiose [cytoplasm]